One subsystem of Gut microbiome atlas model msp_0166, a genome-scale metabolic model of Bifidobacterium longum (metagenomic species pangenome msp_0166): 6 reactions.
The model file names no subsystems; reactions are grouped by the subsystem or pathway that their identifiers have in BiGG, VMH, KEGG or MetaCyc, so a group may be only a fragment of its pathway.

1. rxn01203, EC 4.1.2.-
   2,4-Dihydroxyhept-2-enedioate → Pyruvate + 4-Oxobutanoate  (cytosol)

2. 4-Hydroxyphenylacetate:CoA ligase (AMP-forming), EC 6.2.1.30, 6.2.1.-
   ATP + CoA + H+ + 4-Hydroxyphenylacetate → PPi + AMP + 4-Hydroxyphenylacetyl-CoA  (cytosol)

3. 3-(4-Hydroxyphenyl)pyruvate keto-enol-isomerase, EC 5.3.2.1
   4-Hydroxy-enol-phenylpyruvate → p-hydroxyphenylpyruvate  (cytosol)

4. 5-Oxopent-3-ene-1,2,5-tricarboxylate carboxy-lyase, EC 4.1.1.68
   H+ + 5-Carboxy-2-oxohept-3-enedioate → CO2 + 2-Hydroxyhepta-2,4-dienedioate  (cytosol)

5. rxn02885, EC 5.3.3.-
   2-Hydroxyhepta-2,4-dienedioate → 2-Oxohept-3-enedioate  (cytosol)

6. 3,4-Dihydroxyphenylethyleneglycol:NAD+ oxidoreductase, EC 1.1.1.1
   NADH + H+ + 3,4-Dihydroxymandelaldehyde → NAD + 3,4-Dihydroxyphenylethyleneglycol  (cytosol)

Subsystem: Tyrosine metabolism